Path2Models BMID000000141189: Porphyrin and chlorophyll metabolism
Organism: Chlamydia trachomatis serovar B (strain Jali20/OT)
13 reactions and 20 genes.
The model assigns no subsystems; reactions are grouped by the KEGG pathway of their KEGG reaction, so a group may be only a fragment of its pathway. Arrows are two-way because the pipeline did not curate directions.

reaction | equation | compartment | EC | gene rule | PMID
MNXR55401_i: protoheme ferro-lyase (protoporphyrin-forming) | 2 H(+) + heme b <-> Fe(2+) + Protoporphyrin | intracellular | 4.99.1.1 | JALI_4871 or MetaCyc_GJU4_515_MONOMER | -
MNXR56673_i: protoporphyrinogen-IX:oxygen oxidoreductase | 3 hydrogen peroxide + Protoporphyrin <-> protoporphyrinogen(2-) + 3 dioxygen | intracellular | 1.3.3.4 | JALI_7501 or MetaCyc_GJU4_790_MONOMER | -
MNXR1272_i: Coproporphyrinogen:oxygen oxidoreductase(decarboxylating) | 2 H(+) + dioxygen + coproporphyrinogen III(4-) <-> 2 CO(2) + 2 H2O + protoporphyrinogen(2-) | intracellular | 1.3.3.3 | JALI_0511 or JALI_7511 or MetaCyc_GJU4_791_MONOMER | -
MNXR1273_i: coproporphyrinogen-III:S-adenosyl-L-methionine oxidoreductase(decarboxylating) | 2 CO(2) + 2 5'-deoxyadenosine + protoporphyrinogen(2-) + 2 L-methionine zwitterion <-> 2 S-adenosyl-L-methionine + coproporphyrinogen III(4-) | intracellular | 1.3.99.22 | JALI_0511 or JALI_7511 or MetaCyc_GJU4_55_MONOMER | -
MNXR5288_i: Uroporphyrinogen-III carboxy-lyase | 4 H(+) + uroporphyrinogen III(8-) <-> 4 CO(2) + coproporphyrinogen III(4-) | intracellular | 4.1.1.37 | JALI_7521 or MetaCyc_GJU4_792_MONOMER | -
MNXR5289_i: Uroporphyrinogen I carboxy-lyase | 4 H(+) + uroporphyrinogen I <-> 4 CO(2) + coproporphyrinogen I | intracellular | 4.1.1.37 | JALI_7521 or MetaCyc_GJU4_792_MONOMER | -
MNXR61165_i: protoporphyrinogen IX:menaquinone oxidoreductase | Protoporphyrin + 3 Menaquinol <-> protoporphyrinogen(2-) + 3 Menaquinone | intracellular | 1.3.5.3 | JALI_7501 | -
MNXR5287_i: Hydroxymethylbilane hydro-lyase(cyclizing) | H2O + uroporphyrinogen III(8-) <-> preuroporphyrinogen(8-) | intracellular | 4.2.1.75 | JALI_4341 | -
MNXR2980_i: porphobilinogen:(4-[2-carboxyethyl]-3-[carboxymethyl]pyrrol-2-yl)methyltransferase (hydrolysing) | H2O + 4 porphobilinogen(1-) <-> 4 NH4(+) + preuroporphyrinogen(8-) | intracellular | 2.5.1.61, 4.2.1.24, 4.3.1.8 | JALI_2941 | -
MNXR4380_i: 5-aminolevulinate hydro-lyase (adding 5-aminolevulinate and cyclizing; porphobilinogen-forming) | H(+) + 2 H2O + porphobilinogen(1-) <-> 2 5-aminolevulinate | intracellular | 4.2.1.24 | JALI_6371 or MetaCyc_GJU4_667_MONOMER | -
MNXR2422_i: (S)-4-Amino-5-oxopentanoate 4,5-aminomutase | 5-aminolevulinate <-> (S)-4-amino-5-oxopentanoic acid zwitterion | intracellular | 5.4.3.8 | JALI_2041 or MetaCyc_GJU4_221_MONOMER | -
MNXR48203_i: L-glutamate-semialdehyde: NADP+ oxidoreductase(L-glutamyl-tRNA(Glu)-forming) | H(+) + NADPH + L-glutamyl-tRNA(Glu) <-> (S)-4-amino-5-oxopentanoic acid zwitterion + NADP(+) + tRNA(Glu) | intracellular | 1.2.1.70 | JALI_6671 or MetaCyc_GJU4_699_MONOMER | -
MNXR48752_i: L-glutamate:tRNA(Glu) ligase (AMP-forming) | ATP + L-glutamate + tRNA(Glu) <-> diphosphate(3-) + AMP + L-glutamyl-tRNA(Glu) | intracellular | 6.1.1.17, 6.1.1.24 | JALI_4471 or MetaCyc_GJU4_472_MONOMER | -

Genes: JALI_0511, JALI_7511, MetaCyc_GJU4_55_MONOMER, JALI_4871, MetaCyc_GJU4_515_MONOMER, JALI_7501, MetaCyc_GJU4_790_MONOMER, JALI_7521, MetaCyc_GJU4_792_MONOMER, JALI_4341, JALI_2941, JALI_6371, MetaCyc_GJU4_667_MONOMER, JALI_2041, MetaCyc_GJU4_221_MONOMER, JALI_6671, MetaCyc_GJU4_699_MONOMER, JALI_4471, MetaCyc_GJU4_472_MONOMER, MetaCyc_GJU4_791_MONOMER